SRR9206363.asm1 (Gibbons-Lab/2021_microbiome_course_data): Oxidoreduction of electron transfer metabolites
Organism: an organism or community that the file does not name
3 reactions and 4 genes.
The model file names no subsystems; reactions are grouped by the subsystem or pathway that their identifiers have in BiGG, VMH, KEGG or MetaCyc, so a group may be only a fragment of its pathway.

1. FNRR3
   Oxidized ferredoxin + Hydrogen → Reduced ferredoxin + 2 H+  (cytosol)
   Genes: k141_38_23 or k141_84_34

2. NADH dehydrogenase (ubiquinone-8 & 3.5 protons), EC 1.6.5.3
   4.5 H+ [cytosol] + NADH [cytosol] + Ubiquinone-8 [cytosol] → 3.5 H+ [extracellular space] + NAD+ [cytosol] + Ubiquinol-8 [cytosol]
   Genes: k141_84_33 and k141_84_34 and k141_84_35

3. Succinyl-coA reductase (NADPH), EC 1.2.1.76
   H+ + NADPH + Succinyl-CoA ⇌ CoA + NADP+ + Succinic semialdehyde  (cytosol)